Peroxisome - Polaromonas sp. SP1
KEGG pathway pos04146
Organism: Polaromonas sp. SP1 (Prokaryotes > Bacteria > Betaproteobacteria > Polaromonas)
Projected from a reference pathway through KEGG orthologs, so not all of it need apply to this organism.
Class: Cellular Processes > Transport and catabolism

Genes
- DT070_17755: CoA transferase [K01796; EC 5.1.99.4]
- DT070_03130: long-chain fatty acid--CoA ligase [K01897; EC 6.2.1.3]
- DT070_03730: long-chain-fatty-acid--CoA ligase [K01897; EC 6.2.1.3]
- DT070_04375: long-chain fatty acid--CoA ligase [K01897; EC 6.2.1.3]
- DT070_09040: long-chain fatty acid--CoA ligase [K01897; EC 6.2.1.3]
- DT070_19750: malonyl-CoA decarboxylase [K01578; EC 4.1.1.9]
- DT070_06305: aminotransferase class V-fold PLP-dependent enzyme [K00830; EC 2.6.1.44, 2.6.1.45, 2.6.1.51]
- DT070_15040: aminotransferase class V-fold PLP-dependent enzyme [K00830; EC 2.6.1.44, 2.6.1.45, 2.6.1.51]
- DT070_17530: NADP-dependent isocitrate dehydrogenase [K00031; EC 1.1.1.42]
- DT070_03930: hydroxymethylglutaryl-CoA lyase [K01640; EC 4.1.3.4]
- DT070_09335: hydroxymethylglutaryl-CoA lyase [K01640; EC 4.1.3.4]
- DT070_09795: hydroxymethylglutaryl-CoA lyase [K01640; EC 4.1.3.4]
- DT070_15960: hydroxymethylglutaryl-CoA lyase [K01640; EC 4.1.3.4]
- DT070_01630: catalase [K03781; EC 1.11.1.6]
- DT070_16510: catalase [K03781; EC 1.11.1.6]
- DT070_20485: catalase [K03781; EC 1.11.1.6]
- DT070_12635: superoxide dismutase family protein [K04565; EC 1.15.1.1]
- DT070_17545: superoxide dismutase [Fe] [K04564; EC 1.15.1.1]
